iNpar (maureencarey/paradigm): N-Glycan biosynthesis
Organism: an organism or community that the file does not name
5 reactions and 2 genes.
The model file names no subsystems; reactions are grouped by the subsystem or pathway that their identifiers have in BiGG, VMH, KEGG or MetaCyc, so a group may be only a fragment of its pathway.

1. UDP-GlcNAc:dolichyl-phosphate N-acetylglucosaminephosphotransferase
   Dolichol phosphate C15H27O4P + 2 H+ + UDP-N-acetyl-D-glucosamine → PP-Dol(-a1)GlcNAc + UMP  (cytoplasm)

2. Dolichyl-phosphate beta-D-mannosyltransferase
   Dolichol phosphate C15H27O4P + GDP-D-mannose → Dolichyl phosphate D mannose + GDP  (cytoplasm)

3. Dolichyl-phosphate beta-glucosyltransferase, EC 2.4.1.117
   Dolichol phosphate C15H27O4P + UDPglucose → Dolichyl beta-D-glucosyl phosphate + UDP  (cytoplasm)

4. UDP-GlcNAc:N-acetyl-D-glucosaminyl diphosphodolichol N-acetyl-D-glucosaminyltransferase, EC 2.4.1.141
   N-Acetyl-D-glucosaminyldiphosphodolichol + UDP-N-acetyl-D-glucosamine → N,N'-Diacetylchitobiosyldiphosphodolichol + H+ + UDP  (cytoplasm)
   Genes: NEPG_00948 or NEPG_02151

5. Dolichyl-diphosphooligosaccharide-protein glycotransferase
   Asn X Ser FSLASH Thr l + PP-Dol(-a1)GlcNAc(4-b1)GlcNAc(4-b1)Man[(6-a1)Man[(6-a1)Man(2-a1)Man](3-a1)Man(2-a1)Man](3-a1)Man(2-a1)Man(2-a1)Man(3-a1)Glc(3-a1)Glc(2-a1)Glc → Asn(-b1)GlcNAc(4-b1)GlcNAc(4-b1)Man[(6-a1)Man[(6-a1)Man(2-a1)Man](3-a1)Man(2-a1)Man](3-a1)Man(2-a1)Man(2-a1)Man(3-a1)Glc(3-a1)Glc(2-a1)Glc + Dolichyl diphosphate + 3 H+  (cytoplasm)

Genes: NEPG_00948, NEPG_02151